One subsystem of Model Exported from COBRA Toolbox (emilpaulitz/PCM), a genome-scale metabolic model of an organism or community that the file does not name: 35 reactions and 4 genes.

reaction | equation | compartment | EC | gene rule | PMID
monogalactosyldiacylglycerol synthase | UDP-alpha-D-galactose [chloroplast] + [GL0201] DG(16:0/16:0) [chloroplastMembrane] + 0.447201 prot_standard [chloroplast] → Uridine diphosphate [chloroplast] + H+, proton [chloroplast] + [GL0501] MGDG(16:0/16:0) [chloroplastMembrane] | several | 2.4.1.46 | - | -
palmitoyl-(glycerolipid) 7-desaturase | O2, oxygen [chloroplast] + 2 H+, proton [chloroplast] + 2 Reduced ferredoxin [chloroplast] + [GL0501] MGDG(16:0/16:0) [chloroplastMembrane] + 58.6095 prot_G00701 [chloroplast] → 2 H2O, water [chloroplast] + 2 Oxidized ferredoxin [chloroplast] + [GL0501] MGDG(16:0/16:1(7Z)) [chloroplastMembrane] | several | 1.14.19.42 | ATN13_3G25050 | -
palmitoyl-(glycerolipid) 7-desaturase | O2, oxygen [chloroplast] + 2 H+, proton [chloroplast] + 2 Reduced ferredoxin [chloroplast] + [GL0501] MGDG(16:0/16:1(7Z)) [chloroplastMembrane] + 58.6095 prot_G00701 [chloroplast] → 2 H2O, water [chloroplast] + 2 Oxidized ferredoxin [chloroplast] + [GL0501] MGDG(16:1(7Z)/16:1(7Z)) [chloroplastMembrane] | several | 1.14.19.42 | ATN13_3G25050 | -
omega-6 fatty acid desaturase, chloroplastic | O2, oxygen [chloroplast] + 2 H+, proton [chloroplast] + 2 Reduced ferredoxin [chloroplast] + [GL0501] MGDG(16:1(7Z)/16:1(7Z)) [chloroplastMembrane] + 91.6688 prot_G01122 [chloroplast] → 2 H2O, water [chloroplast] + 2 Oxidized ferredoxin [chloroplast] + [GL0501] MGDG(16:1(7Z)/16:2(7Z,10Z)) [chloroplastMembrane] | several | 1.14.19.23 | ATN13_4G38080 | -
omega-6 fatty acid desaturase, chloroplastic | O2, oxygen [chloroplast] + 2 H+, proton [chloroplast] + 2 Reduced ferredoxin [chloroplast] + [GL0501] MGDG(16:1(7Z)/16:2(7Z,10Z)) [chloroplastMembrane] + 91.6688 prot_G01122 [chloroplast] → 2 H2O, water [chloroplast] + 2 Oxidized ferredoxin [chloroplast] + [GL0501] MGDG(16:2(7Z,10Z)/16:2(7Z,10Z)) [chloroplastMembrane] | several | 1.14.19.23 | ATN13_4G38080 | -
sn-2 acyl-lipid omega-3 desaturase, chloroplastic | O2, oxygen [chloroplast] + 2 H+, proton [chloroplast] + 2 Reduced ferredoxin [chloroplast] + [GL0501] MGDG(16:2(7Z,10Z)/16:2(7Z,10Z)) [chloroplastMembrane] + 70.4363 prot_G00729 [chloroplast] → 2 H2O, water [chloroplast] + 2 Oxidized ferredoxin [chloroplast] + [GL0501] MGDG(16:2(7Z,10Z)/16:3(7Z,10Z,13Z)) [chloroplastMembrane] | several | 1.14.19.35 | ATN13_3G20070 | -
sn-2 acyl-lipid omega-3 desaturase, chloroplastic | O2, oxygen [chloroplast] + 2 H+, proton [chloroplast] + 2 Reduced ferredoxin [chloroplast] + [GL0501] MGDG(16:2(7Z,10Z)/16:2(7Z,10Z)) [chloroplastMembrane] + 69.0637 prot_G01411 [chloroplast] → 2 H2O, water [chloroplast] + 2 Oxidized ferredoxin [chloroplast] + [GL0501] MGDG(16:2(7Z,10Z)/16:3(7Z,10Z,13Z)) [chloroplastMembrane] | several | 1.14.19.35 | ATN13_5G14340 | -
omega-6 fatty acid desaturase, chloroplastic | O2, oxygen [chloroplast] + 2 H+, proton [chloroplast] + 2 Reduced ferredoxin [chloroplast] + [GL0501] MGDG(16:0/16:1(7Z)) [chloroplastMembrane] + 91.6688 prot_G01122 [chloroplast] → 2 H2O, water [chloroplast] + 2 Oxidized ferredoxin [chloroplast] + [GL0501] MGDG(16:0/16:2(7Z,10Z)) [chloroplastMembrane] | several | 1.14.19.23 | ATN13_4G38080 | -
sn-2 acyl-lipid omega-3 desaturase, chloroplastic | O2, oxygen [chloroplast] + 2 H+, proton [chloroplast] + 2 Reduced ferredoxin [chloroplast] + [GL0501] MGDG(16:0/16:2(7Z,10Z)) [chloroplastMembrane] + 70.4363 prot_G00729 [chloroplast] → 2 H2O, water [chloroplast] + 2 Oxidized ferredoxin [chloroplast] + [GL0501] MGDG(16:0/16:3(7Z,10Z,13Z)) [chloroplastMembrane] | several | 1.14.19.35 | ATN13_3G20070 | -
sn-2 acyl-lipid omega-3 desaturase, chloroplastic | O2, oxygen [chloroplast] + 2 H+, proton [chloroplast] + 2 Reduced ferredoxin [chloroplast] + [GL0501] MGDG(16:0/16:2(7Z,10Z)) [chloroplastMembrane] + 69.0637 prot_G01411 [chloroplast] → 2 H2O, water [chloroplast] + 2 Oxidized ferredoxin [chloroplast] + [GL0501] MGDG(16:0/16:3(7Z,10Z,13Z)) [chloroplastMembrane] | several | 1.14.19.35 | ATN13_5G14340 | -
palmitoyl-(glycerolipid) 7-desaturase | O2, oxygen [chloroplast] + 2 H+, proton [chloroplast] + 2 Reduced ferredoxin [chloroplast] + [GL0501] MGDG(18:1(9Z)/16:0), prokaryotic [chloroplastMembrane] + 58.6095 prot_G00701 [chloroplast] → 2 H2O, water [chloroplast] + 2 Oxidized ferredoxin [chloroplast] + [GL0501] MGDG(18:1(9Z)/16:1(7Z)), prokaryotic [chloroplastMembrane] | several | 1.14.19.42 | ATN13_3G25050 | -
omega-6 fatty acid desaturase, chloroplastic | O2, oxygen [chloroplast] + 2 H+, proton [chloroplast] + 2 Reduced ferredoxin [chloroplast] + [GL0501] MGDG(18:1(9Z)/16:1(7Z)), prokaryotic [chloroplastMembrane] + 91.6688 prot_G01122 [chloroplast] → 2 H2O, water [chloroplast] + 2 Oxidized ferredoxin [chloroplast] + [GL0501] MGDG(18:2(9Z,12Z)/16:1(7Z)), prokaryotic [chloroplastMembrane] | several | 1.14.19.23 | ATN13_4G38080 | -
omega-6 fatty acid desaturase, chloroplastic | O2, oxygen [chloroplast] + 2 H+, proton [chloroplast] + 2 Reduced ferredoxin [chloroplast] + [GL0501] MGDG(18:2(9Z,12Z)/16:1(7Z)), prokaryotic [chloroplastMembrane] + 91.6688 prot_G01122 [chloroplast] → 2 H2O, water [chloroplast] + 2 Oxidized ferredoxin [chloroplast] + [GL0501] MGDG(18:2(9Z,12Z)/16:2(7Z,10Z)), prokaryotic [chloroplastMembrane] | several | 1.14.19.23 | ATN13_4G38080 | -
sn-2 acyl-lipid omega-3 desaturase, chloroplastic | O2, oxygen [chloroplast] + 2 H+, proton [chloroplast] + 2 Reduced ferredoxin [chloroplast] + [GL0501] MGDG(18:2(9Z,12Z)/16:2(7Z,10Z)), prokaryotic [chloroplastMembrane] + 70.4363 prot_G00729 [chloroplast] → 2 H2O, water [chloroplast] + 2 Oxidized ferredoxin [chloroplast] + [GL0501] MGDG(18:2(9Z,12Z)/16:3(7Z,10Z,13Z)), prokaryotic [chloroplastMembrane] | several | 1.14.19.35 | ATN13_3G20070 | -
sn-2 acyl-lipid omega-3 desaturase, chloroplastic | O2, oxygen [chloroplast] + 2 H+, proton [chloroplast] + 2 Reduced ferredoxin [chloroplast] + [GL0501] MGDG(18:2(9Z,12Z)/16:3(7Z,10Z,13Z)), prokaryotic [chloroplastMembrane] + 70.4363 prot_G00729 [chloroplast] → 2 H2O, water [chloroplast] + 2 Oxidized ferredoxin [chloroplast] + [GL0501] MGDG(18:3(9Z,12Z,15Z)/16:3(7Z,10Z,13Z)), prokaryotic [chloroplastMembrane] | several | 1.14.19.35 | ATN13_3G20070 | -
sn-2 acyl-lipid omega-3 desaturase, chloroplastic | O2, oxygen [chloroplast] + 2 H+, proton [chloroplast] + 2 Reduced ferredoxin [chloroplast] + [GL0501] MGDG(18:2(9Z,12Z)/16:3(7Z,10Z,13Z)), prokaryotic [chloroplastMembrane] + 69.0637 prot_G01411 [chloroplast] → 2 H2O, water [chloroplast] + 2 Oxidized ferredoxin [chloroplast] + [GL0501] MGDG(18:3(9Z,12Z,15Z)/16:3(7Z,10Z,13Z)), prokaryotic [chloroplastMembrane] | several | 1.14.19.35 | ATN13_5G14340 | -
sn-2 acyl-lipid omega-3 desaturase, chloroplastic | O2, oxygen [chloroplast] + 2 H+, proton [chloroplast] + 2 Reduced ferredoxin [chloroplast] + [GL0501] MGDG(18:2(9Z,12Z)/16:2(7Z,10Z)), prokaryotic [chloroplastMembrane] + 69.0637 prot_G01411 [chloroplast] → 2 H2O, water [chloroplast] + 2 Oxidized ferredoxin [chloroplast] + [GL0501] MGDG(18:2(9Z,12Z)/16:3(7Z,10Z,13Z)), prokaryotic [chloroplastMembrane] | several | 1.14.19.35 | ATN13_5G14340 | -
sn-2 acyl-lipid omega-3 desaturase, chloroplastic | O2, oxygen [chloroplast] + 2 H+, proton [chloroplast] + 2 Reduced ferredoxin [chloroplast] + [GL0501] MGDG(18:2(9Z,12Z)/16:2(7Z,10Z)), prokaryotic [chloroplastMembrane] + 70.4363 prot_G00729 [chloroplast] → 2 H2O, water [chloroplast] + 2 Oxidized ferredoxin [chloroplast] + [GL0501] MGDG(18:3(9Z,12Z,15Z)/16:2(7Z,10Z)), prokaryotic [chloroplastMembrane] | several | 1.14.19.35 | ATN13_3G20070 | -
sn-2 acyl-lipid omega-3 desaturase, chloroplastic | O2, oxygen [chloroplast] + 2 H+, proton [chloroplast] + 2 Reduced ferredoxin [chloroplast] + [GL0501] MGDG(18:3(9Z,12Z,15Z)/16:2(7Z,10Z)), prokaryotic [chloroplastMembrane] + 70.4363 prot_G00729 [chloroplast] → 2 H2O, water [chloroplast] + 2 Oxidized ferredoxin [chloroplast] + [GL0501] MGDG(18:3(9Z,12Z,15Z)/16:3(7Z,10Z,13Z)), prokaryotic [chloroplastMembrane] | several | 1.14.19.35 | ATN13_3G20070 | -
sn-2 acyl-lipid omega-3 desaturase, chloroplastic | O2, oxygen [chloroplast] + 2 H+, proton [chloroplast] + 2 Reduced ferredoxin [chloroplast] + [GL0501] MGDG(18:3(9Z,12Z,15Z)/16:2(7Z,10Z)), prokaryotic [chloroplastMembrane] + 69.0637 prot_G01411 [chloroplast] → 2 H2O, water [chloroplast] + 2 Oxidized ferredoxin [chloroplast] + [GL0501] MGDG(18:3(9Z,12Z,15Z)/16:3(7Z,10Z,13Z)), prokaryotic [chloroplastMembrane] | several | 1.14.19.35 | ATN13_5G14340 | -
sn-2 acyl-lipid omega-3 desaturase, chloroplastic | O2, oxygen [chloroplast] + 2 H+, proton [chloroplast] + 2 Reduced ferredoxin [chloroplast] + [GL0501] MGDG(18:2(9Z,12Z)/16:2(7Z,10Z)), prokaryotic [chloroplastMembrane] + 69.0637 prot_G01411 [chloroplast] → 2 H2O, water [chloroplast] + 2 Oxidized ferredoxin [chloroplast] + [GL0501] MGDG(18:3(9Z,12Z,15Z)/16:2(7Z,10Z)), prokaryotic [chloroplastMembrane] | several | 1.14.19.35 | ATN13_5G14340 | -
omega-6 fatty acid desaturase, chloroplastic | O2, oxygen [chloroplast] + 2 H+, proton [chloroplast] + 2 Reduced ferredoxin [chloroplast] + [GL0501] MGDG(18:1(9Z)/16:1(7Z)), prokaryotic [chloroplastMembrane] + 91.6688 prot_G01122 [chloroplast] → 2 H2O, water [chloroplast] + 2 Oxidized ferredoxin [chloroplast] + [GL0501] MGDG(18:1(9Z)/16:2(7Z,10Z)), prokaryotic [chloroplastMembrane] | several | 1.14.19.23 | ATN13_4G38080 | -
omega-6 fatty acid desaturase, chloroplastic | O2, oxygen [chloroplast] + 2 H+, proton [chloroplast] + 2 Reduced ferredoxin [chloroplast] + [GL0501] MGDG(18:1(9Z)/16:2(7Z,10Z)), prokaryotic [chloroplastMembrane] + 91.6688 prot_G01122 [chloroplast] → 2 H2O, water [chloroplast] + 2 Oxidized ferredoxin [chloroplast] + [GL0501] MGDG(18:2(9Z,12Z)/16:2(7Z,10Z)), prokaryotic [chloroplastMembrane] | several | 1.14.19.23 | ATN13_4G38080 | -
omega-6 fatty acid desaturase, chloroplastic | O2, oxygen [chloroplast] + 2 H+, proton [chloroplast] + 2 Reduced ferredoxin [chloroplast] + [GL0501] DGDG(18:1(9Z)/16:0), prokaryotic [chloroplastMembrane] + 91.6688 prot_G01122 [chloroplast] → 2 H2O, water [chloroplast] + 2 Oxidized ferredoxin [chloroplast] + [GL0501] DGDG(18:2(9Z,12Z)/16:0), prokaryotic [chloroplastMembrane] | several | 1.14.19.23 | ATN13_4G38080 | -
sn-2 acyl-lipid omega-3 desaturase, chloroplastic | O2, oxygen [chloroplast] + 2 H+, proton [chloroplast] + 2 Reduced ferredoxin [chloroplast] + [GL0501] DGDG(18:2(9Z,12Z)/16:0), prokaryotic [chloroplastMembrane] + 70.4363 prot_G00729 [chloroplast] → 2 H2O, water [chloroplast] + 2 Oxidized ferredoxin [chloroplast] + [GL0501] DGDG(18:3(9Z,12Z,15Z)/16:0), prokaryotic [chloroplastMembrane] | several | 1.14.19.35 | ATN13_3G20070 | -
sn-2 acyl-lipid omega-3 desaturase, chloroplastic | O2, oxygen [chloroplast] + 2 H+, proton [chloroplast] + 2 Reduced ferredoxin [chloroplast] + [GL0501] DGDG(18:2(9Z,12Z)/16:0), prokaryotic [chloroplastMembrane] + 69.0637 prot_G01411 [chloroplast] → 2 H2O, water [chloroplast] + 2 Oxidized ferredoxin [chloroplast] + [GL0501] DGDG(18:3(9Z,12Z,15Z)/16:0), prokaryotic [chloroplastMembrane] | several | 1.14.19.35 | ATN13_5G14340 | -
omega-6 fatty acid desaturase, chloroplastic | O2, oxygen [chloroplast] + 2 H+, proton [chloroplast] + 2 Reduced ferredoxin [chloroplast] + [GL0501] DGDG(18:1(9Z)/16:2(7Z,10Z)), prokaryotic [chloroplastMembrane] + 91.6688 prot_G01122 [chloroplast] → 2 H2O, water [chloroplast] + 2 Oxidized ferredoxin [chloroplast] + [GL0501] DGDG(18:2(9Z,12Z)/16:2(7Z,10Z)), prokaryotic [chloroplastMembrane] | several | 1.14.19.23 | ATN13_4G38080 | -
sn-2 acyl-lipid omega-3 desaturase, chloroplastic | O2, oxygen [chloroplast] + 2 H+, proton [chloroplast] + 2 Reduced ferredoxin [chloroplast] + [GL0501] DGDG(18:2(9Z,12Z)/16:2(7Z,10Z)), prokaryotic [chloroplastMembrane] + 70.4363 prot_G00729 [chloroplast] → 2 H2O, water [chloroplast] + 2 Oxidized ferredoxin [chloroplast] + [GL0501] DGDG(18:3(9Z,12Z,15Z)/16:2(7Z,10Z)), prokaryotic [chloroplastMembrane] | several | 1.14.19.35 | ATN13_3G20070 | -
sn-2 acyl-lipid omega-3 desaturase, chloroplastic | O2, oxygen [chloroplast] + 2 H+, proton [chloroplast] + 2 Reduced ferredoxin [chloroplast] + [GL0501] DGDG(18:2(9Z,12Z)/16:2(7Z,10Z)), prokaryotic [chloroplastMembrane] + 69.0637 prot_G01411 [chloroplast] → 2 H2O, water [chloroplast] + 2 Oxidized ferredoxin [chloroplast] + [GL0501] DGDG(18:3(9Z,12Z,15Z)/16:2(7Z,10Z)), prokaryotic [chloroplastMembrane] | several | 1.14.19.35 | ATN13_5G14340 | -
omega-6 fatty acid desaturase, chloroplastic | O2, oxygen [chloroplast] + 2 H+, proton [chloroplast] + 2 Reduced ferredoxin [chloroplast] + [GL0501] DGDG(16:1(7Z)/16:1(7Z)) [chloroplastMembrane] + 91.6688 prot_G01122 [chloroplast] → 2 H2O, water [chloroplast] + 2 Oxidized ferredoxin [chloroplast] + [GL0501] DGDG(16:1(7Z)_16:2(7Z,10Z)) [chloroplastMembrane] | several | 1.14.19.23 | ATN13_4G38080 | -
omega-6 fatty acid desaturase, chloroplastic | O2, oxygen [chloroplast] + 2 H+, proton [chloroplast] + 2 Reduced ferredoxin [chloroplast] + [GL0501] DGDG(16:1(7Z)_16:2(7Z,10Z)) [chloroplastMembrane] + 91.6688 prot_G01122 [chloroplast] → 2 H2O, water [chloroplast] + 2 Oxidized ferredoxin [chloroplast] + [GL0501] DGDG(16:2(7Z,10Z)/16:2(7Z,10Z)) [chloroplastMembrane] | several | 1.14.19.23 | ATN13_4G38080 | -
sn-2 acyl-lipid omega-3 desaturase, chloroplastic | O2, oxygen [chloroplast] + 2 H+, proton [chloroplast] + 2 Reduced ferredoxin [chloroplast] + [GL0501] DGDG(16:2(7Z,10Z)/16:2(7Z,10Z)) [chloroplastMembrane] + 70.4363 prot_G00729 [chloroplast] → 2 H2O, water [chloroplast] + 2 Oxidized ferredoxin [chloroplast] + [GL0501] DGDG(16:2(7Z,10Z)/16:3(7Z,10Z,13Z)) [chloroplastMembrane] | several | 1.14.19.35 | ATN13_3G20070 | -
sn-2 acyl-lipid omega-3 desaturase, chloroplastic | O2, oxygen [chloroplast] + 2 H+, proton [chloroplast] + 2 Reduced ferredoxin [chloroplast] + [GL0501] DGDG(16:2(7Z,10Z)/16:2(7Z,10Z)) [chloroplastMembrane] + 69.0637 prot_G01411 [chloroplast] → 2 H2O, water [chloroplast] + 2 Oxidized ferredoxin [chloroplast] + [GL0501] DGDG(16:2(7Z,10Z)/16:3(7Z,10Z,13Z)) [chloroplastMembrane] | several | 1.14.19.35 | ATN13_5G14340 | -
sn-2 acyl-lipid omega-3 desaturase, chloroplastic | O2, oxygen [chloroplast] + 2 H+, proton [chloroplast] + 2 Reduced ferredoxin [chloroplast] + [GL0501] DGDG(18:2(9Z,12Z)/16:3(7Z,10Z,13Z)), prokaryotic [chloroplastMembrane] + 70.4363 prot_G00729 [chloroplast] → 2 H2O, water [chloroplast] + 2 Oxidized ferredoxin [chloroplast] + [GL0501] DGDG(18:3(9Z,12Z,15Z)/16:3(7Z,10Z,13Z)), prokaryotic [chloroplastMembrane] | several | 1.14.19.35 | ATN13_3G20070 | -
sn-2 acyl-lipid omega-3 desaturase, chloroplastic | O2, oxygen [chloroplast] + 2 H+, proton [chloroplast] + 2 Reduced ferredoxin [chloroplast] + [GL0501] DGDG(18:2(9Z,12Z)/16:3(7Z,10Z,13Z)), prokaryotic [chloroplastMembrane] + 69.0637 prot_G01411 [chloroplast] → 2 H2O, water [chloroplast] + 2 Oxidized ferredoxin [chloroplast] + [GL0501] DGDG(18:3(9Z,12Z,15Z)/16:3(7Z,10Z,13Z)), prokaryotic [chloroplastMembrane] | several | 1.14.19.35 | ATN13_5G14340 | -

Subsystem: galactolipid synthesis, prokaryotic pathway